Lactobacillus thailandensis DSM 22698 = JCM 13996 (Tjmoutinho/Lactobacillus), a genome-scale metabolic model of Lacticaseibacillus thailandensis DSM 22698 = JCM 13996: subsystems with one or two reactions
The model file names no subsystems; reactions are grouped by the subsystem or pathway that their identifiers have in BiGG, VMH, KEGG or MetaCyc, so a group may be only a fragment of its pathway.

1. trans-2-Methyl-5-isopropylhexa-2,5-dienal dehydrogenase, EC 1.2.1.-
   H2O + NAD + trans-2-Methyl-5-isopropylhexa-2,5-dienal ⇌ NADH + 2 H+ + trans-2-Methyl-5-isopropylhexa-2,5-dienoic acid  (cytosol)
   Genes: 1423810_._3_._peg_._2306
2. cis-2-Methyl-5-isopropylhexa-2,5-dienal dehydrogenase, EC 1.2.1.-
   H2O + NAD + cis-2-Methyl-5-isopropylhexa-2,5-dienal ⇌ NADH + 2 H+ + cis-2-Methyl-5-isopropylhexa-2,5-dienoic acid  (cytosol)
   Genes: 1423810_._3_._peg_._2306
Subsystem: Limonene and pinene degradation

1. S-ribosylhomocysteine lyase, EC 4.4.1.21
   S-Ribosylhomocysteine → Homocysteine + 4-5-dihydroxy-2-3-pentanedione  (cytosol)
   Genes: 1423810_._3_._peg_._2031
Subsystem: S-adenosyl-L-methionine cycle I

1. ATP:D-fructose-6-phosphate 1-phosphotransferase, EC 2.7.1.11
   ATP + D-fructose-6-phosphate ⇌ ADP + H+ + D-fructose-1,6-bisphosphate  (cytosol)
   Genes: 1423810_._3_._peg_._464 or 1423810_._3_._peg_._1274
2. D-fructose-1,6-bisphosphate D-glyceraldehyde-3-phosphate-lyase (glycerone-phosphate-forming), EC 4.1.2.13
   D-fructose-1,6-bisphosphate ⇌ Glycerone-phosphate + Glyceraldehyde3-phosphate  (cytosol)
   Genes: 1423810_._3_._peg_._1637
Subsystem: Methane metabolism

1. Spermidine:putrescine 4-aminobutyltransferase (propane-1,3-diamine-forming), EC 2.5.1.44, 2.5.1.45
   Putrescine + Spermidine ⇌ 1,3-Propanediamine + Homospermidine  (cytosol)
   Genes: 1423810_._3_._peg_._2288
Subsystem: homospermidine biosynthesis

1. diphosphate phosphohydrolase, EC 3.6.1.1
   H2O + PPi → 2 Phosphate + H+  (cytosol)
   Genes: 1423810_._3_._peg_._530
Subsystem: (aminomethyl)phosphonate degradation

1. D-erythrose 4-phosphate:NAD+ oxidoreductase, EC 1.2.1.72
   H2O + NAD + D-Erythrose4-phosphate → NADH + 2 H+ + 4-Phosphoerythronate  (cytosol)
   Genes: 1423810_._3_._peg_._2394
2. Pyridoxal 5-phosphate synthase
   L-Glutamine + Glyceraldehyde3-phosphate + D-Ribulose5-phosphate → 3 H2O + Phosphate + Pyridoxal phosphate + L-Glutamate + H+  (cytosol)
Subsystem: Vitamin B6 metabolism

1. Putrescine:putrescine 4-aminobutyltransferase (ammonia-forming), EC 2.5.1.44
   2 Putrescine ⇌ NH3 + Homospermidine  (cytosol)
   Genes: 1423810_._3_._peg_._2288
Subsystem: Tropane, piperidine and pyridine alkaloid biosynthesis

1. CTP:ethanolamine-phosphate cytidylyltransferase, EC 2.7.7.14
   CTP + Ciliatine ⇌ PPi + H+ + CMPciliatine  (cytosol)
   Genes: 1423810_._3_._peg_._870
Subsystem: Phosphonate and phosphinate metabolism

1. galactarate hydro-lyase (5-dehydro-4-deoxy-D-glucarate-forming), EC 4.2.1.42
   D-Mucic acid → H2O + 5-Dehydro-4-deoxy-D-glucarate  (cytosol)
   Genes: 1423810_._3_._peg_._105 or 1423810_._3_._peg_._106 or 1423810_._3_._peg_._2531 or 1423810_._3_._peg_._2532 or 1423810_._3_._peg_._342
2. rxn07493, EC 2.7.7.-, 2.7.7.69
   Phosphate + H+ + GDP-L-galactose ⇌ GDP + L-Galactose 1-phosphate  (cytosol)
   Genes: 1423810_._3_._peg_._486
Subsystem: Ascorbate and aldarate metabolism

1. ATP:acetate phosphotransferase, EC 2.7.2.1, 2.7.2.15
   ATP + Acetate ⇌ ADP + Acetylphosphate  (cytosol)
   Genes: 1423810_._3_._peg_._1950 or 1423810_._3_._peg_._1951 or 1423810_._3_._peg_._907 or 1423810_._3_._peg_._908
2. acetyl-CoA:phosphate acetyltransferase, EC 2.3.1.8
   Phosphate + Acetyl-CoA ⇌ CoA + Acetylphosphate  (cytosol)
   Genes: 1423810_._3_._peg_._2565 or 1423810_._3_._peg_._2566
Subsystem: Taurine and hypotaurine metabolism

1. acetaldehyde:NAD+ oxidoreductase (CoA-acetylating), EC 1.2.1.10
   NAD + CoA + Acetaldehyde ⇌ NADH + Acetyl-CoA + H+  (cytosol)
   Genes: 1423810_._3_._peg_._2094 or 1423810_._3_._peg_._2095 or 1423810_._3_._peg_._2096
2. L-Phenylalanine:2-oxoglutarate aminotransferase, EC 2.6.1.1, 2.6.1.5, 2.6.1.57
   2-Oxoglutarate + L-Phenylalanine ⇌ L-Glutamate + Phenylpyruvate  (cytosol)
   Genes: 1423810_._3_._peg_._931
Subsystem: Phenylalanine metabolism

1. Acetyl-CoA:acetyl-CoA C-acetyltransferase, EC 2.3.1.9
   2 Acetyl-CoA ⇌ CoA + Acetoacetyl-CoA  (cytosol)
   Genes: 1423810_._3_._peg_._91 or 1423810_._3_._peg_._91
2. primary_alcohol:NAD+ oxidoreductase, EC 1.1.1.1, 1.1.1.71
   NAD + 1-Alcohol ⇌ NADH + H+ + RCHO  (cytosol)
   Genes: 1423810_._3_._peg_._1644 or 1423810_._3_._peg_._2095 or 1423810_._3_._peg_._2096 or 1423810_._3_._peg_._2227 or 1423810_._3_._peg_._2228
Subsystem: Fatty Acid Degradation

1. L-Citrulline N5-carbamoyldihydrolase, EC 3.5.1.20
   H2O + 2 H+ + Citrulline ⇌ CO2 + NH3 + Ornithine  (cytosol)
   Genes: 1423810_._3_._peg_._203
Subsystem: L-proline biosynthesis II (from arginine)

1. rxn07312, EC 2.1.1.41
   S-Adenosyl-L-methionine + Cycloartenol ⇌ S-Adenosyl-homocysteine + H+ + 24-Methylenecycloartanol  (cytosol)
   Genes: 1423810_._3_._peg_._1301
2. S-Adenosyl-L-methionine:zymosterol C-methyltransferase, EC 2.1.1.41
   S-Adenosyl-L-methionine + Zymosterol ⇌ S-Adenosyl-homocysteine + H+ + Fecosterol  (cytosol)
   Genes: 1423810_._3_._peg_._1301
Subsystem: Steroid biosynthesis

1. sucrose:sucrose 1'-beta-D-fructosyltransferase, EC 2.4.1.99
   2 Sucrose ⇌ D-Glucose + 1F-beta-D-Fructosylsucrose  (cytosol)
   Genes: 1423810_._3_._peg_._143 or 1423810_._3_._peg_._144 or 1423810_._3_._peg_._1533 or 1423810_._3_._peg_._1534
Subsystem: fructan biosynthesis

1. glycerol transport in/out via diffusion reversible
   Glycerol [cytosol] ⇌ Glycerol [extracellular]
   Genes: 1423810_._3_._peg_._2351 or 1423810_._3_._peg_._971
Subsystem: glycerol degradation I

1. ATP:3'-dephospho-CoA 5-triphosphoribosyltransferase, EC 2.4.2.52, 2.7.8.25
   ATP + Dephospho-CoA ⇌ Adenine + 2'-(5''-triphosphoribosyl)-3'-dephospho-CoA  (cytosol)
   Genes: 1423810_._3_._peg_._211
Subsystem: citrate lyase activation

1. ATP:1D-myo-inositol-1,3,4,6-tetrakisphosphate 5-phosphotransferase, EC 2.7.1.140
   ATP + Inositol 1,3,4,6-tetrakisphosphate ⇌ ADP + Inositol 1,3,4,5,6-pentakisphosphate  (cytosol)
   Genes: 1423810_._3_._peg_._2557
Subsystem: Inositol phosphate metabolism

1. rxn03762, EC 2.5.1.66
   L-Arginine + Glyceraldehyde3-phosphate ⇌ Phosphate + H+ + L-N2-(2-Carboxyethyl)arginine  (cytosol)
   Genes: 1423810_._3_._peg_._1340 or 1423810_._3_._peg_._1341 or 1423810_._3_._peg_._1342
Subsystem: Clavulanic acid biosynthesis

1. ATP:riboflavin 5'-phosphotransferase, EC 2.7.1.26
   ATP + Riboflavin ⇌ ADP + FMN + H+  (cytosol)
   Genes: 1423810_._3_._peg_._703 and 1423810_._3_._peg_._703
2. ATP:FMN adenylyltransferase, EC 2.7.7.2
   ATP + FMN → PPi + FAD  (cytosol)
   Genes: 1423810_._3_._peg_._703 and 1423810_._3_._peg_._703
Subsystem: Riboflavin metabolism

1. Sedoheptulose 1,7-bisphosphate D-glyceraldehyde-3-phosphate-lyase, EC 4.1.2.-, 4.1.2.13
   Sedoheptulose 1,7-bisphosphate ⇌ Glycerone-phosphate + D-Erythrose4-phosphate  (cytosol)
   Genes: 1423810_._3_._peg_._1637
2. D-fructose-6-phosphate D-erythrose-4-phosphate-lyase (adding phosphate; acetyl-phosphate-forming), EC 4.1.2.22
   Phosphate + D-fructose-6-phosphate → H2O + Acetylphosphate + D-Erythrose4-phosphate  (cytosol)
   Genes: 1423810_._3_._peg_._1428
Subsystem: Carbon fixation in photosynthetic organisms

1. acetyl-CoA:acetoacetyl-CoA C-acetyltransferase (thioester-hydrolysing, carboxymethyl-forming), EC 2.3.3.10, 4.1.3.5
   H2O + Acetyl-CoA + Acetoacetyl-CoA → CoA + H+ + HMG-CoA  (cytosol)
   Genes: 1423810_._3_._peg_._93
Subsystem: Synthesis and degradation of ketone bodies

1. Glutathione: 15-HPETE oxidoreductase, EC 1.11.1.9
   2 GSH + 15(S)-HPETE ⇌ H2O + Oxidized glutathione + 15(S)-HETE  (cytosol)
   Genes: 1423810_._3_._peg_._1678
2. Glutathione: 5-HPETE oxidoreductase, EC 1.11.1.9
   2 GSH + 5(S)-HPETE ⇌ H2O + Oxidized glutathione + 5-HETE  (cytosol)
   Genes: 1423810_._3_._peg_._1678
Subsystem: Arachidonic acid metabolism

1. rxn07261, EC 2.7.8.1
   CMP + 2 H+ + Plasmenylethanolamine ⇌ CDPethanolamine + 1-Alkenyl-2-acylglycerol  (cytosol)
   Genes: 1423810_._3_._peg_._308 or 1423810_._3_._peg_._309
2. CDPethanolamine:1-alkyl-2-acylglycerol ethanolaminephosphotransferase, EC 2.7.8.1
   CDPethanolamine + 1-Alkyl-2-acylglycerol ⇌ CMP + 2 H+ + 1-Alkyl-2-acylglycerophosphoethanolamine  (cytosol)
   Genes: 1423810_._3_._peg_._308 or 1423810_._3_._peg_._309
Subsystem: Ether lipid metabolism

1. UDP galactose:undecaprenyl-phosphate galactose phosphotransferase, EC 2.7.8.6
   UDP-galactose + Undecaprenylphosphate ⇌ UMP + alpha-D-Galactosyl-diphosphoundecaprenol  (cytosol)
   Genes: 1423810_._3_._peg_._141
Subsystem: succinoglycan biosynthesis

1. GTP 7,8-8,9-dihydrolase, EC 3.5.4.16
   H2O + GTP → Formate + H+ + 7,8-Dihydroneopterin 3'-triphosphate  (cytosol)
   Genes: 1423810_._3_._peg_._1672
2. 1,4-dihydroxy-2-naphthoate octaprenyltransferase, EC 2.5.1.74
   1-4-Dihydroxy-2-naphthoate + Farnesylfarnesylgeraniol → CO2 + PPi + 2-Demethylmenaquinol 8  (cytosol)
Subsystem: superpathway of chorismate metabolism

1. rxn03921, EC 1.2.1.-
   H2O + NAD + 1-Hydroxy-2-naphthaldehyde ⇌ NADH + 2 H+ + 1-Hydroxy-2-naphthoate  (cytosol)
   Genes: 1423810_._3_._peg_._2306
2. 2-formylbenzoate:NAD+ oxidoreductase, EC 1.2.1.78
   H2O + NAD + o-Formylbenzoic acid ⇌ NADH + 2 H+ + Phthalate  (cytosol)
   Genes: 1423810_._3_._peg_._2306
Subsystem: Polycyclic aromatic hydrocarbon degradation

1. trans-3-Chloro-2-propene-1-ol:NAD+ oxidoreductase, EC 1.1.1.1
   NAD + trans-3-Chloro-2-propene-1-ol ⇌ NADH + H+ + 3-Chloroallyl aldehyde  (cytosol)
   Genes: 1423810_._3_._peg_._1644 or 1423810_._3_._peg_._2095 or 1423810_._3_._peg_._2096 or 1423810_._3_._peg_._2227 or 1423810_._3_._peg_._2228
2. cis-3-Chloro-2-propene-1-ol:NAD+ oxidoreductase, EC 1.1.1.1
   NAD + cis-3-Chloro-2-propene-1-ol ⇌ NADH + H+ + cis-3-Chloroallyl aldehyde  (cytosol)
   Genes: 1423810_._3_._peg_._1644 or 1423810_._3_._peg_._2095 or 1423810_._3_._peg_._2096 or 1423810_._3_._peg_._2227 or 1423810_._3_._peg_._2228
Subsystem: Chloroalkane and chloroalkene degradation

1. 3-phospho-D-glyceroyl-phosphate:alpha-D-glucose-1-phosphate 6-phosphotransferase, EC 2.7.1.106
   H+ + Glucose-1-phosphate + 1,3-Bisphospho-D-glycerate ⇌ 3-Phosphoglycerate + alpha-D-glucose-1,6-biphosphate  (cytosol)
   Genes: 1423810_._3_._peg_._464
2. beta-D-Glucose 1-phosphate 1,6-phosphomutase, EC 5.4.2.6
   beta-D-Glucose 1-phosphate ⇌ beta-D-Glucose 6-phosphate  (cytosol)
   Genes: 1423810_._3_._peg_._1002 or 1423810_._3_._peg_._1002
Subsystem: Starch and sucrose metabolism

1. S-Adenosyl-L-methionine:5,7,4'-trihydroxyflavone 4'-O-methyltransferase, EC 2.1.1.75
   S-Adenosyl-L-methionine + Apigenin ⇌ S-Adenosyl-homocysteine + H+ + Acacetin  (cytosol)
   Genes: 1423810_._3_._peg_._1359
Subsystem: Flavone and flavonol biosynthesis

1. (R)-Acetoin racemase, EC 5.1.2.4
   ACTN ⇌ (S)-Acetoin  (cytosol)
   Genes: 1423810_._3_._peg_._787
2. Acetoacetate:CoA ligase (AMP-forming), EC 6.2.1.16
   ATP + CoA + Acetoacetate → PPi + AMP + H+ + Acetoacetyl-CoA  (cytosol)
   Genes: 1423810_._3_._peg_._1762 or 1423810_._3_._peg_._2038 or 1423810_._3_._peg_._2039
Subsystem: Butanoate metabolism

1. Farnesyl diphosphate:Isopentenyl diphosphate farnesyl cistransferase, EC 2.5.1.-
   Isopentenyldiphosphate + Farnesyldiphosphate → PPi + H+ + trans,trans,cis-Geranylgeranyl diphosphate  (cytosol)
   Genes: 1423810_._3_._peg_._735 or 1423810_._3_._peg_._736
Subsystem: rubber biosynthesis

1. beta-alanyl-CoA ammonia-lyase (acryloyl-CoA-forming), EC 4.3.1.6
   beta-Alanyl-CoA ⇌ NH3 + Acrylyl-CoA  (cytosol)
   Genes: 1423810_._3_._peg_._1730
Subsystem: beta-Alanine metabolism

1. nitrite:NADP+ oxidoreductase, EC 1.7.1.2, 1.7.1.3
   H2O + NADP + Nitrite ⇌ NADPH + H+ + Nitrate  (cytosol)
   Genes: 1423810_._3_._peg_._1473
Subsystem: Nitrogen metabolism

1. L-arogenate:2-oxoglutarate aminotransferase, EC 2.6.1.57, 2.6.1.78
   Oxaloacetate + Pretyrosine ⇌ L-Aspartate + Prephenate  (cytosol)
   Genes: 1423810_._3_._peg_._931
Subsystem: Phenylalanine, tyrosine and tryptophan biosynthesis

1. dimethylallyl-diphosphate:leachianone-G 2''-dimethylallyltransferase, EC 2.5.1.71
   DMAPP + Leachianone G ⇌ PPi + H+ + Sophoraflavanone G  (cytosol)
   Genes: 1423810_._3_._peg_._823 or 1423810_._3_._peg_._824
Subsystem: sophoraflavanone G biosynthesis

1. Phosphoenolpyruvate:glycerone phosphotransferase, EC 2.7.1.121
   Phosphoenolpyruvate + Glycerone ⇌ Pyruvate + Glycerone-phosphate  (cytosol)
   Genes: 1423810_._3_._peg_._970 or 1423810_._3_._peg_._970 or 1423810_._3_._peg_._968 or 1423810_._3_._peg_._967
Subsystem: glycerol degradation V

1. rxn11040, EC 1.1.1.343, 1.1.1.44
   NAD + 6-Phospho-D-gluconate ⇌ NADH + CO2 + D-Ribulose5-phosphate  (cytosol)
   Genes: 1423810_._3_._peg_._864
Subsystem: heterolactic fermentation

1. rxn03366, EC 1.2.1.-
   H2O + NADP + 5-(2'-Formylethyl)-4,6-dihydroxypicolinate ⇌ NADPH + 2 H+ + 5-(2'-Carboxyethyl)-4,6-dihydroxypicolinate  (cytosol)
   Genes: 1423810_._3_._peg_._2306
2. rxn03365, EC 1.2.1.-
   H2O + NAD + 5-(2'-Formylethyl)-4,6-dihydroxypicolinate ⇌ NADH + 2 H+ + 5-(2'-Carboxyethyl)-4,6-dihydroxypicolinate  (cytosol)
   Genes: 1423810_._3_._peg_._2306
Subsystem: Tryptophan metabolism

1. F(1)-ATPase, EC 3.6.3.14, 7.1.2.2
   ADP [cytosol] + Phosphate [cytosol] + 4 H+ [extracellular] ⇌ H2O [cytosol] + ATP [cytosol] + 3 H+ [cytosol]
   Genes: (1423810_._3_._peg_._218 or 1423810_._3_._peg_._219) and (1423810_._3_._peg_._220 or 1423810_._3_._peg_._221) and 1423810_._3_._peg_._222 and 1423810_._3_._peg_._223
Subsystem: ATP biosynthesis

1. alanine racemase, EC 5.1.1.1
   L-Alanine ⇌ D-Alanine  (cytosol)
   Genes: (1423810_._3_._peg_._2139 or 1423810_._3_._peg_._2140 or 1423810_._3_._peg_._2294) or 1423810_._3_._peg_._1651
2. D-AlanineD-Alanine ligase (ADP-forming), EC 6.3.2.4
   ATP + 2 D-Alanine → ADP + Phosphate + H+ + Ala-Ala  (cytosol)
Subsystem: D-Alanine metabolism

1. (S)-malate hydro-lyase (fumarate-forming), EC 4.2.1.2
   L-Malate ⇌ H2O + Fumarate  (cytosol)
   Genes: 1423810_._3_._peg_._1992 or 1423810_._3_._peg_._1993
Subsystem: Citrate cycle (TCA cycle)

1. CTP:3-deoxy-D-manno-octulosonate cytidylyltransferase, EC 2.7.7.38
   CTP + KDO → PPi + H+ + CMP-KDO  (cytosol)
   Genes: 1423810_._3_._peg_._734
Subsystem: Lipopolysaccharide biosynthesis

1. D-lactate dehydrogenase, EC 1.1.-.-, 1.1.2.4, 1.1.5.-
   D-Lactate + Ubiquinone-8 → Pyruvate + Ubiquinol-8  (cytosol)
   Genes: 1423810_._3_._peg_._1446 or 1423810_._3_._peg_._933
Subsystem: superpathway of methylglyoxal degradation

1. violaxanthin-neoxanthin isomerase (epoxide-opening), EC 5.3.99.9
   Violaxanthin ⇌ Neoxanthin  (cytosol)
   Genes: 1423810_._3_._peg_._2011 or 1423810_._3_._peg_._2012 or 1423810_._3_._peg_._2071
2. violaxanthin-neoxanthin isomerase (epoxide-opening), EC 5.3.99.9
   9'-cis-Neoxanthin ⇌ 9-cis-Violaxanthin  (cytosol)
   Genes: 1423810_._3_._peg_._2011 or 1423810_._3_._peg_._2012 or 1423810_._3_._peg_._2071
Subsystem: Carotenoid biosynthesis

1. (Z)-phenylacetaldehyde-oxime hydro-lyase, EC 4.99.1.7
   (Z)-Phenylacetaldehyde oxime ⇌ H2O + Benzyl cyanide  (cytosol)
   Genes: 1423810_._3_._peg_._2139 or 1423810_._3_._peg_._2140 or 1423810_._3_._peg_._2294
Subsystem: Cyanoamino acid metabolism

1. Trichloroethanol:NAD+ oxidoreductase, EC 1.1.1.1
   NADH + H+ + Chloral hydrate ⇌ H2O + NAD + Trichloroethanol  (cytosol)
   Genes: 1423810_._3_._peg_._1644 or 1423810_._3_._peg_._2095 or 1423810_._3_._peg_._2096 or 1423810_._3_._peg_._2227 or 1423810_._3_._peg_._2228
Subsystem: Metabolism of xenobiotics by cytochrome P450

1. ATP:glycerol 3-phosphotransferase, EC 2.7.1.30
   ATP + Glycerol ⇌ ADP + H+ + Glycerol-3-phosphate  (cytosol)
   Genes: 1423810_._3_._peg_._1999
2. Glycerol:NAD+ oxidoreductase, EC 1.1.1.-, 1.1.1.1, 1.1.1.21
   NAD + Glycerol ⇌ NADH + H+ + D-Glyceraldehyde  (cytosol)
   Genes: 1423810_._3_._peg_._1644 or 1423810_._3_._peg_._2095 or 1423810_._3_._peg_._2096 or 1423810_._3_._peg_._2227 or 1423810_._3_._peg_._2228
Subsystem: Glycerolipid metabolism

1. CMP-N-acetylneuraminate:alpha-N-acetylneuraminyl-2,3-beta-D-galactoside alpha-2,8-N-acetylneuraminyltransferase, EC 2.4.99.8
   CMP-N-acetylneuraminate + GM3 ⇌ CMP + H+ + GD3  (cytosol)
   Genes: 1423810_._3_._peg_._805
Subsystem: Glycosphingolipid biosynthesis - ganglio series

1. 4-Carboxymuconolactone carboxy-lyase, EC 4.1.1.44
   H+ + 4-Carboxymuconolactone → CO2 + 3-oxoadipate-enol-lactone  (cytosol)
   Genes: 1423810_._3_._peg_._1257
2. 4-hydroxybenzoate,NADH:oxygen oxidoreductase (1-hydroxylating, decarboxylating), EC 1.14.13.64
   H2O + NAD + CO2 + Quinol → NADH + O2 + 2 H+ + 4-Hydroxybenzoate  (cytosol)
Subsystem: Benzoate degradation

1. S-methylmethionine homocysteine transmethylase, EC 2.1.1.10
   Homocysteine + S-Methyl-L-methionine ⇌ 2 L-Methionine + H+  (cytosol)
   Genes: 1423810_._3_._peg_._1652
Subsystem: L-methionine salvage from L-homocysteine

1. acyl-coenzyme A ligase, EC 6.2.1.3
   ATP + CoA + ocdca → PPi + AMP + H+ + strcoa  (cytosol)
   Genes: 1423810_._3_._peg_._1762 or 1423810_._3_._peg_._2038 or 1423810_._3_._peg_._2039
2. acyl-coenzyme A ligase, EC 6.2.1.3
   ATP + CoA + Myristic acid → PPi + AMP + H+ + Myristoyl-CoA  (cytosol)
   Genes: 1423810_._3_._peg_._1762 or 1423810_._3_._peg_._2038 or 1423810_._3_._peg_._2039
Subsystem: long-chain fatty acid activation

1. rxn04658, EC 1.2.1.-
   NADPH + H+ + N2-Acetyl-L-aminoadipyl-delta-phosphate → NADP + Phosphate + N2-Acetyl-L-aminoadipate semialdehyde  (cytosol)
   Genes: 1423810_._3_._peg_._2306
Subsystem: L-lysine biosynthesis V

1. 5-fluorouridine monophosphate:diphosphate phospho-alpha-D-ribosyl-transferase, EC 2.4.2.10
   PRPP + 5-FU ⇌ PPi + 5-Fluorouridine monophosphate  (cytosol)
   Genes: 1423810_._3_._peg_._2598
2. 5'-deoxy-5-fluorocytidine aminohydrolase, EC 3.5.4.5
   H2O + H+ + 5'-Deoxy-5-fluorocytidine ⇌ NH3 + Doxifluridine  (cytosol)
   Genes: 1423810_._3_._peg_._1747
Subsystem: Drug metabolism - other enzymes

1. methyloxaloacetate carboxy-lyase (2-oxobutanoate-forming), EC 4.1.1.3
   CO2 + 2-Oxobutyrate ⇌ H+ + Methyloxaloacetate  (cytosol)
   Genes: 1423810_._3_._peg_._592
Subsystem: C5-Branched dibasic acid metabolism

1. 4-Hydroxyphenylpyruvate:oxygen oxidoreductase (decarboxylating), EC 1.2.3.13
   O2 + 2 p-hydroxyphenylpyruvate ⇌ 2 CO2 + 2 4-Hydroxyphenylacetate  (cytosol)
   Genes: 1423810_._3_._peg_._13
2. 3,4-Dihydroxyphenylethyleneglycol:NAD+ oxidoreductase, EC 1.1.1.1
   NAD + 3,4-Dihydroxyphenylethyleneglycol ⇌ NADH + H+ + 3,4-Dihydroxymandelaldehyde  (cytosol)
   Genes: 1423810_._3_._peg_._1644 or 1423810_._3_._peg_._2095 or 1423810_._3_._peg_._2096 or 1423810_._3_._peg_._2227 or 1423810_._3_._peg_._2228
Subsystem: Tyrosine metabolism

1. ATP:Sedoheptulose 7-phosphate 1-phosphotransferase, EC 2.7.1.11
   ATP + Sedoheptulose7-phosphate ⇌ ADP + H+ + Sedoheptulose 1,7-bisphosphate  (cytosol)
   Genes: 1423810_._3_._peg_._464 or 1423810_._3_._peg_._1274
Subsystem: sedoheptulose bisphosphate bypass

1. D-glucose-6-phosphate:NADP+ 1-oxidoreductase, EC 1.1.1.363, 1.1.1.49
   NADP + D-glucose-6-phosphate ⇌ NADPH + H+ + 6-phospho-D-glucono-1-5-lactone  (cytosol)
   Genes: 1423810_._3_._peg_._1742
Subsystem: pentose phosphate pathway (oxidative branch) I

1. D-Arabinonate hydro-lyase, EC 4.2.1.5
   D-Arabinonate ⇌ H2O + 2-Dehydro-3-deoxy-D-xylonate  (cytosol)
   Genes: 1423810_._3_._peg_._1445
Subsystem: superpathway of pentose and pentitol degradation

1. S-adenosyl-L-methionine:N,N-dimethylglycine N-methyltransferase, EC 2.1.1.-, 2.1.1.157, 2.1.1.161
   S-Adenosyl-homocysteine + H+ + BET → S-Adenosyl-L-methionine + Dimethylglycine  (cytosol)
2. S-adenosyl-L-methionine:sarcosine N-methyltransferase, EC 2.1.1.-, 2.1.1.156, 2.1.1.157
   S-Adenosyl-homocysteine + H+ + Dimethylglycine → S-Adenosyl-L-methionine + Sarcosine  (cytosol)
Subsystem: glycine betaine biosynthesis IV (from glycine)

1. 4-methyl-2-oxopentanoate:NAD+ oxidoreductase (CoA-mehtylpropanoylating), EC 1.2.1.25
   NAD + CoA + 4MOP → NADH + CO2 + Isovaleryl-CoA  (cytosol)
Subsystem: L-leucine degradation I

1. UDP-N-acetyl-D-glucosamine:undecaprenyl-phosphate N-acetyl-D-glucosamine phosphotransferase, EC 2.7.8.33
   UDP-N-acetylglucosamine + Undecaprenylphosphate → UMP + Undecaprenyl diphospho N-acetyl-glucosamine  (cytosol)
Subsystem: enterobacterial common antigen biosynthesis

1. (S)-3-methyl-2-oxopentanoate:NAD+ 2-oxidoreductase (CoA-methylbutanoylating), EC 1.2.1.-, 1.2.1.25
   NAD + CoA + 3MOP → NADH + CO2 + 2-Methylbutyryl-CoA  (cytosol)
Subsystem: L-isoleucine degradation I

1. UDP-N-acetyl-D-mannosamine:N-acetyl-beta-D-glucosaminyldiphosphoundecaprenol beta-1,4-N-acetylmannosaminyltransferase, EC 2.4.1.187
   UDP-N-acetyl-D-mannosamine + Undecaprenyl diphospho N-acetyl-glucosamine → UDP + N-Acetyl-beta-D-mannosaminyl-1,4-N-acetyl-D- glucosaminyldiphosphoundecaprenol  (cytosol)
Subsystem: poly(ribitol phosphate) wall teichoic acid biosynthesis I (B. subtilis)